Drug metabolism - cytochrome P450 in Helicobacter pylori 26695
Subsystem of 85962.8 (emmamglass/PATHGENN), a genome-scale metabolic model of Helicobacter pylori 26695. It holds 3 reactions and 1 gene.
The model file names no subsystems; reactions are grouped by the subsystem or pathway that their identifiers have in BiGG, VMH, KEGG or MetaCyc, so a group may be only a fragment of its pathway.
The model names genes by KEGG entries, such as hya:HY04AAS1_1631. These are probably homologs, not this organism's own genes.

- 2-Phenyl-1,3-propanediol monocarbamate + NAD ⇌ 3-Carbamoyl-2-phenylpropionaldehyde + NADH + H+ in the cytosol. 2-phenyl-1,3-propanediol monocarbamate:NAD+ oxidoreductase (EC 1.1.1.1), encoded by hya:HY04AAS1_1631.
- 4-Hydroxy-5-phenyltetrahydro-1,3-oxazin-2-one + NAD → 5-Phenyl-1,3-oxazinane-2,4-dione + NADH + H+ in the cytosol. 4-hydroxy-5-phenyltetrahydro-1,3-oxazin-2-one:NAD+ oxidoreductase (EC 1.1.1.1), encoded by hya:HY04AAS1_1631.
- Aldophosphamide + NADH + H+ ⇌ Alcophosphamide + NAD in the cytosol. alcophosphamide:NAD+ oxidoreductase (EC 1.1.1.1), encoded by hya:HY04AAS1_1631.